One subsystem of G2M07 (sirno/niche_expansion_data), a genome-scale metabolic model of an organism or community that the file does not name: 4 reactions and 4 genes.
The model file names no subsystems; reactions are grouped by the subsystem or pathway that their identifiers have in BiGG, VMH, KEGG or MetaCyc, so a group may be only a fragment of its pathway.

1. Carboxyspermidine dehydrogenase, EC 1.5.1.43
   L-Aspartate 4-semialdehyde + H+ + Nicotinamide adenine dinucleotide phosphate - reduced + Putrescine -> H2O + Nicotinamide adenine dinucleotide phosphate + Carboxyspermidine  (cytosol)
   Genes: SEED_fig_6666666_304741_peg_513

2. Carboxynorspermidine decarboxylase, EC 4.1.1.96
   H+ + Carboxyspermidine -> CO2 + Spermidine  (cytosol)
   Genes: SEED_fig_6666666_304741_peg_512

3. Pyridoxal-5-phosphate synthase
   Glyceraldehyde 3-phosphate + L-Glutamine + Alpha-D-Ribose 5-phosphate -> L-Glutamate + H+ + 3 H2O + Phosphate + Pyridoxal 5'-phosphate  (cytosol)

4. Ornithine transacetylase, EC 2.3.1.35
   N2-Acetyl-L-ornithine + L-Glutamate <-> N-Acetyl-L-glutamate + Ornithine  (cytosol)
   Genes: SEED_fig_6666666_304741_peg_2885 or SEED_fig_6666666_304741_peg_3080

Genes: SEED_fig_6666666_304741_peg_512, SEED_fig_6666666_304741_peg_513, SEED_fig_6666666_304741_peg_2885, SEED_fig_6666666_304741_peg_3080

Subsystem: Amino Acid Metabolism